One subsystem of P3_A7 (Mvgnu/glyclact), a genome-scale metabolic model of an organism or community that the file does not name: 14 reactions and 1 gene.
The model file names no subsystems; reactions are grouped by the subsystem or pathway that their identifiers have in BiGG, VMH, KEGG or MetaCyc, so a group may be only a fragment of its pathway.

1. 2 Hydroxymuconate semialdehyde, EC 1.2.1.85
   2-Hydroxymuconate semialdehyde + H2O + Nicotinamide adenine dinucleotide → 2-Hydroxymuconate + 3 H+ + Nicotinamide adenine dinucleotide - reduced  (cytosol)
   Rhea 34219, 34220; KEGG R02762; MetaNetX MNXR126712

2. 4 oxalocrotonate tautomerase, EC 5.3.2.6
   2-Hydroxymuconate ⇌ 4-oxalocrotonate  (cytosol)
   Genes: CINDAOLP_00636
   Rhea 32211, 32212; KEGG R03966; MetaNetX MNXR126540

3. 4 oxalocrotonate decarboxylase
   H+ + 4-oxalocrotonate → CO2 + 2-Oxopent-4-enoate  (cytosol)
   MetaNetX MNXR126192

4. Toluene monooxygenase  pWW0, EC 1.14.13.-
   H+ + Nicotinamide adenine dinucleotide - reduced + O2 + P-methyltoluene → 4-methylbenzyl alcohol + H2O + Nicotinamide adenine dinucleotide  (cytosol)
   KEGG R05288; MetaNetX MNXR103354

5. Benzyl alcohol dehydrogenase, EC 1.1.1.21, 1.1.1.90
   4-methylbenzyl alcohol + Nicotinamide adenine dinucleotide → P-methylbenzaldehyde + H+ + Nicotinamide adenine dinucleotide - reduced  (cytosol)
   KEGG R05282; MetaNetX MNXR95030

6. Benzaldehyde dehydrogenase, EC 1.2.1.28, 1.2.1.3, 1.2.1.7
   P-methylbenzaldehyde + H2O + Nicotinamide adenine dinucleotide → 2 H+ + Nicotinamide adenine dinucleotide - reduced + P-toluate  (cytosol)
   MetaNetX MNXR95031

7. Benzoate 1 2 dioxygenase, EC 1.14.12.-, 1.14.12.10
   H+ + Nicotinamide adenine dinucleotide - reduced + O2 + P-toluate → Cis-1,2-Dihydroxy-4-methylcyclohexa-3,5-diene-1-carboxylate + Nicotinamide adenine dinucleotide  (cytosol)
   KEGG R05290; MetaNetX MNXR103333

8. 1 2 dihydrodihydroxybenzoate dehydrogenase, EC 1.3.1.67
   Cis-1,2-Dihydroxy-4-methylcyclohexa-3,5-diene-1-carboxylate + Nicotinamide adenine dinucleotide → 4-Methylcatechol + CO2 + Nicotinamide adenine dinucleotide - reduced  (cytosol)
   Rhea 24228, 24229; KEGG R05292; MetaNetX MNXR97355

9. Catechol 2 3 dioxygenase, EC 1.13.11.2
   4-Methylcatechol + O2 → H+ + 2-Hydroxy-5-methyl-cis,cis-muconic semialdehyde  (cytosol)
   KEGG R05295; MetaNetX MNXR95032

10. 2 Hydroxymuconate semialdehyde, EC 1.2.1.32, 1.2.1.85
   H2O + 2-Hydroxy-5-methyl-cis,cis-muconic semialdehyde + Nicotinamide adenine dinucleotide → 2 H+ + 2-Hydroxy-5-methyl-cis,cis-muconate + Nicotinamide adenine dinucleotide - reduced  (cytosol)
   KEGG R05353; MetaNetX MNXR100670

11. 4 oxalocrotonate tautomerase  pXylene, EC 5.3.2.6
   2-Hydroxy-5-methyl-cis,cis-muconate ⇌ 2-oxo-5-methyl-cis-muconate  (cytosol)
   Genes: CINDAOLP_00636
   KEGG R05389; MetaNetX MNXR95048

12. 4 oxalocrotonate decarboxylase p xylene, EC 4.1.1.77
   2-oxo-5-methyl-cis-muconate + H+ → 2-Hydroxy-cis-hex-2,4-dienoate + CO2  (cytosol)
   KEGG R05374; MetaNetX MNXR137953

13. 2 oxopent 4 enoate hydratase p xylene, EC 4.2.1.132, 4.2.1.80
   2-Hydroxy-cis-hex-2,4-dienoate + H2O → 4-Hydroxy-2-oxohexanoic acid  (cytosol)
   KEGG R05864; MetaNetX MNXR138673

14. 4-hydroxy-2-oxopentanoate aldolase(p-xylene), EC 4.1.2.n4, 4.1.3.39, 4.1.3.43
   4-Hydroxy-2-oxohexanoic acid → Propanal + Pyruvate  (cytosol)
   KEGG R05298; MetaNetX MNXR100680

Subsystem: Aromatic Compounds Degradation, Toluene Pathway